ModelinRefCondition_ahdt (SystemsBioinformatics/cbmpy): Histidine metabolism
Organism: an organism or community that the file does not name
10 reactions.
The model file names no subsystems; reactions are grouped by the subsystem or pathway that their identifiers have in BiGG, VMH, KEGG or MetaCyc, so a group may be only a fragment of its pathway.

reaction | equation | compartment | EC | gene rule | PMID
Imidazole acetaldeyde dehydrogenase | NAD+ + H2O + Imidazole-4-acetaldehyde → 2 H+ + NADH + Imidazole-4-acetate | cytosol | 1.2.1.3 | - | -
phosphoribosylpyrophosphate synthetase | ATP + alpha-D-Ribose 5-phosphate ⇌ H+ + AMP + 5-Phospho-alpha-D-ribose 1-diphosphate | cytosol | 2.7.6.1 | - | -
ATP phosphoribosyltransferase | ATP + 5-Phospho-alpha-D-ribose 1-diphosphate → Diphosphate + 1-(5-Phosphoribosyl)-ATP | cytosol | 2.4.2.17 | - | -
phosphoribosyl-ATP pyrophosphatase | H2O + 1-(5-Phosphoribosyl)-ATP → H+ + Diphosphate + 1-(5-Phosphoribosyl)-AMP | cytosol | 3.6.1.31 | - | -
phosphoribosyl-AMP cyclohydrolase | H2O + 1-(5-Phosphoribosyl)-AMP → 1-(5-Phosphoribosyl)-5-[(5-phosphoribosylamino)methylideneamino]imidazole-4-carboxamide | cytosol | 3.5.4.19 | - | -
Imidazole-glycerol-3-phosphate synthase | L-Glutamine + 5-[(5-phospho-1-deoxyribulos-1-ylamino)methylideneamino]-1-(5-phosphoribosyl)imidazole-4-carboxamide → H+ + L-Glutamate + 5-Amino-1-(5-Phospho-D-ribosyl)imidazole-4-carboxamide + D-erythro-1-(Imidazol-4-yl)glycerol 3-phosphate | cytosol | 2.4.2.-, 4.1.3.-, 4.3.2. | - | -
imidazoleglycerol-phosphate dehydratase | D-erythro-1-(Imidazol-4-yl)glycerol 3-phosphate → H2O + 3-(Imidazol-4-yl)-2-oxopropyl phosphate | cytosol | 4.2.1.19 | - | -
histidinol-phosphate transaminase | L-Glutamate + 3-(Imidazol-4-yl)-2-oxopropyl phosphate → 2-Oxoglutarate + L-Histidinol phosphate | cytosol | 2.6.1.9 | - | -
histidinol-phosphatase | H2O + L-Histidinol phosphate → Phosphate + L-Histidinol | cytosol | 3.1.3.15 | - | -
histidinol dehydrogenase | 2 NAD+ + H2O + L-Histidinol → 3 H+ + 2 NADH + L-Histidine | cytosol | 1.1.1.23 | - | -